# RNA polymerase - Vibrio cholerae O1 2012EL-2176
KEGG pathway vcq03020
Organism: Vibrio cholerae O1 2012EL-2176 (Prokaryotes > Bacteria > other Gammaproteobacteria > Vibrio)
Genes are placed on KEGG's reference pathway by orthology. The organism may not use every step.
Class: Genetic Information Processing > Transcription

Genes
  rpoB (EN18_18530): DNA-directed RNA polymerase subunit beta [K03043; EC 2.7.7.6]
  EN18_18535: DNA-directed RNA polymerase subunit beta' [K03046; EC 2.7.7.6]
  EN18_15890: DNA-directed RNA polymerase subunit alpha [K03040; EC 2.7.7.6]
  rpoZ (EN18_16545): DNA-directed RNA polymerase subunit omega [K03060; EC 2.7.7.6]
